Transport, extracellular in Homo sapiens (part 7 of 15)
Subsystem of Recon3D_copy (cdanielmachado/fluxbound), a genome-scale metabolic model of Homo sapiens. It holds 2613 reactions and 264 genes.
The model file names no subsystems; reactions are grouped by the subsystem or pathway that their identifiers have in BiGG, VMH, KEGG or MetaCyc, so a group may be only a fragment of its pathway.

984. Acetylcholine Secretion via Secretory Vesicle (ATP Driven)
   Acetylcholine [cytosol] + ATP [cytosol] + H2O [cytosol] => Acetylcholine [extracellular space] + ADP [cytosol] + H+ [cytosol] + Phosphate [cytosol]
   Genes: SLC18A3

985. Major Facilitator(MFS) TCDB:2.A.1.19.1
   Acetylcholine [extracellular space] <=> Acetylcholine [cytosol]
   Genes: SLC22A1

986. Resistance-Nodulation-Cell Division (RND) TCDB:2.A.60.1.14
   Dopamine [extracellular space] + Reduced glutathione [cytosol] + Bicarbonate [cytosol] <=> Dopamine [cytosol] + Reduced glutathione [extracellular space] + Bicarbonate [extracellular space]
   Genes: SLCO1A2

987. DOPAt4 LPAREN 2 RPAREN r
   Dopamine [extracellular space] + 2 Sodium [extracellular space] <=> Dopamine [cytosol] + 2 Sodium [cytosol]
   Genes: SLC6A2 or SLC6A3

988. Dopamine uniport
   Dopamine [extracellular space] <=> Dopamine [cytosol]
   Genes: SLC22A3 or SLC22A2 or SLC22A2 or SLC22A5

989. Secretion of Dopamine via Secretory Vesicle (ATP Driven)
   ATP [cytosol] + Dopamine [cytosol] + H2O [cytosol] => ADP [cytosol] + Dopamine [extracellular space] + H+ [cytosol] + Phosphate [cytosol]
   Genes: SLC18A1 or SLC18A2

990. Dopa Transport by Ent4
   Dopamine [extracellular space] + H+ [extracellular space] <=> Dopamine [cytosol] + H+ [cytosol]
   Genes: SLC29A4

991. HMR 9614
   Dopamine [extracellular space] + Sodium [extracellular space] => Dopamine [cytosol] + Sodium [cytosol]
   Genes: SLC6A3

992. Resistance-Nodulation-Cell Division (RND) TCDB:2.A.60.1.2
   Reduced glutathione [cytosol] + Bicarbonate [cytosol] + Leukotriene D4 ER [extracellular space] <=> Reduced glutathione [extracellular space] + Bicarbonate [extracellular space] + Leukotriene D4 ER [cytosol]
   Genes: SLCO2A1

993. Resistance-Nodulation-Cell Division (RND) TCDB:2.A.60.1.2
   Reduced glutathione [cytosol] + Bicarbonate [cytosol] + Leukotriene A4 cytosol [extracellular space] <=> Reduced glutathione [extracellular space] + Bicarbonate [extracellular space] + Leukotriene A4 cytosol [cytosol]
   Genes: SLCO2A1

994. Resistance-Nodulation-Cell Division (RND) TCDB:2.A.60.1.2
   Reduced glutathione [cytosol] + Bicarbonate [cytosol] + Leukotriene F4 cytosol [extracellular space] <=> Reduced glutathione [extracellular space] + Bicarbonate [extracellular space] + Leukotriene F4 cytosol [cytosol]
   Genes: SLCO2A1

995. Resistance-Nodulation-Cell Division (RND) TCDB:2.A.60.1.2
   Prostaglandin A1(1-) [extracellular space] + Reduced glutathione [cytosol] + Bicarbonate [cytosol] <=> Prostaglandin A1(1-) [cytosol] + Reduced glutathione [extracellular space] + Bicarbonate [extracellular space]
   Genes: SLCO2A1

996. Organic anion transporter 5 Utilized transport
   Prostaglandin A1(1-) [extracellular space] <=> Prostaglandin A1(1-) [cytosol]
   Genes: SLC22A10

997. Resistance-Nodulation-Cell Division (RND) TCDB:2.A.60.1.2
   Prostaglandin-b2 [extracellular space] + Reduced glutathione [cytosol] + Bicarbonate [cytosol] <=> Prostaglandin-b2 [cytosol] + Reduced glutathione [extracellular space] + Bicarbonate [extracellular space]
   Genes: SLCO2A1

998. Organic anion transporter 5 Utilized transport
   Prostaglandin-b2 [extracellular space] <=> Prostaglandin-b2 [cytosol]
   Genes: SLC22A10

999. Resistance-Nodulation-Cell Division (RND) TCDB:2.A.60.1.2
   Prostaglandin C1(1-) [extracellular space] + Reduced glutathione [cytosol] + Bicarbonate [cytosol] <=> Prostaglandin C1(1-) [cytosol] + Reduced glutathione [extracellular space] + Bicarbonate [extracellular space]
   Genes: SLCO2A1

1000. Organic anion transporter 5 Utilized transport
   Prostaglandin C1(1-) [extracellular space] <=> Prostaglandin C1(1-) [cytosol]
   Genes: SLC22A10

1001. Resistance-Nodulation-Cell Division (RND) TCDB:2.A.60.1.2
   Reduced glutathione [cytosol] + Bicarbonate [cytosol] + Prostaglandin D2 [extracellular space] <=> Reduced glutathione [extracellular space] + Bicarbonate [extracellular space] + Prostaglandin D2 [cytosol]
   Genes: SLCO2A1

1002. Resistance-Nodulation-Cell Division (RND) TCDB:2.A.60.1.2
   Prostaglandin-d3 [extracellular space] + Reduced glutathione [cytosol] + Bicarbonate [cytosol] <=> Prostaglandin-d3 [cytosol] + Reduced glutathione [extracellular space] + Bicarbonate [extracellular space]
   Genes: SLCO2A1

1003. Organic anion transporter 5 Utilized transport
   Prostaglandin-d3 [extracellular space] <=> Prostaglandin-d3 [cytosol]
   Genes: SLC22A10

1004. Resistance-Nodulation-Cell Division (RND) TCDB:2.A.60.1.2
   Reduced glutathione [cytosol] + Bicarbonate [cytosol] + Prostaglandin E1 [extracellular space] <=> Reduced glutathione [extracellular space] + Bicarbonate [extracellular space] + Prostaglandin E1 [cytosol]
   Genes: SLCO2A1

1005. Resistance-Nodulation-Cell Division (RND) TCDB:2.A.60.1.2
   Prostaglandin E3 [extracellular space] + Reduced glutathione [cytosol] + Bicarbonate [cytosol] <=> Prostaglandin E3 [cytosol] + Reduced glutathione [extracellular space] + Bicarbonate [extracellular space]
   Genes: SLCO2A1

1006. Transport of Prostaglandin E3, Lactate Antiport
   Prostaglandin E3 [cytosol] + L-Lactate [extracellular space] <=> Prostaglandin E3 [extracellular space] + L-Lactate [cytosol]

1007. Resistance-Nodulation-Cell Division (RND) TCDB:2.A.60.1.5
   S-glutathionyl-ethacrynic-acid [cytosol] + Prostaglandin E3 [extracellular space] + Bicarbonate [cytosol] => S-glutathionyl-ethacrynic-acid [extracellular space] + Prostaglandin E3 [cytosol] + Bicarbonate [extracellular space]
   Genes: SLCO1B1

1008. Organic anion transporter 5 Utilized transport
   Prostaglandin E3 [extracellular space] <=> Prostaglandin E3 [cytosol]
   Genes: SLC22A10

1009. Prostaglandin transport via bicarbonate countertransport
   Bicarbonate [cytosol] + Prostaglandin D2 [extracellular space] <=> Bicarbonate [extracellular space] + Prostaglandin D2 [cytosol]
   Genes: SLCO2A1

1010. Prostaglandin H2 transport
   Bicarbonate [cytosol] + Prostaglandin H2 [extracellular space] <=> Bicarbonate [extracellular space] + Prostaglandin H2 [cytosol]

1011. T3 transport via bicarbonate countertransport
   Bicarbonate [cytosol] + Triiodothyronine [extracellular space] <=> Bicarbonate [extracellular space] + Triiodothyronine [cytosol]
   Genes: SLCO1B3 or SLCO4A1 or SLCO1B1 or SLCO1A2 or SLCO1C1

1012. Bicarbonate transport (Na/HCO3 2:1 cotransport)
   Bicarbonate [extracellular space] + 2 Sodium [extracellular space] => Bicarbonate [cytosol] + 2 Sodium [cytosol]
   Genes: SLC4A5

1013. Resistance-Nodulation-Cell Division (RND) TCDB:2.A.60.1.14
   Reverse-triiodthyronine [extracellular space] + Glutathionyl-leuc4 [cytosol] + Bicarbonate [cytosol] => Reverse-triiodthyronine [cytosol] + Glutathionyl-leuc4 [extracellular space] + Bicarbonate [extracellular space]
   Genes: SLCO1A2

1014. Resistance-Nodulation-Cell Division (RND) TCDB:2.A.60.1.2
   Prostaglandin-f1alpha [extracellular space] + Reduced glutathione [cytosol] + Bicarbonate [cytosol] <=> Prostaglandin-f1alpha [cytosol] + Reduced glutathione [extracellular space] + Bicarbonate [extracellular space]
   Genes: SLCO2A1

1015. Organic anion transporter 5 Utilized transport
   Prostaglandin-f1alpha [extracellular space] <=> Prostaglandin-f1alpha [cytosol]
   Genes: SLC22A10

1016. Folate Transport by OATP
   Folate [extracellular space] + Bicarbonate [cytosol] <=> Folate [cytosol] + Bicarbonate [extracellular space]
   Genes: SLCO1B1 or SLCO1A2

1017. 12-Dehydrocholic acid transport via bicarbonate countertransport
   12-Dehydrocholic acid; 12-Oxodeoxycholic acid; 12oxo-3alpha,7alpha-Dihydroxy-5beta-cholan-24-oic acid [extracellular space] + Bicarbonate [cytosol] <=> 12-Dehydrocholic acid; 12-Oxodeoxycholic acid; 12oxo-3alpha,7alpha-Dihydroxy-5beta-cholan-24-oic acid [cytosol] + Bicarbonate [extracellular space]
   Genes: SLCO1B3 or SLCO1B1 or SLC51B or SLC51A

1018. 12-Dehydrocholic acid ABC bile acid transporter
   12-Dehydrocholic acid; 12-Oxodeoxycholic acid; 12oxo-3alpha,7alpha-Dihydroxy-5beta-cholan-24-oic acid [cytosol] + ATP [cytosol] + H2O [cytosol] => 12-Dehydrocholic acid; 12-Oxodeoxycholic acid; 12oxo-3alpha,7alpha-Dihydroxy-5beta-cholan-24-oic acid [extracellular space] + ADP [cytosol] + H+ [cytosol] + Phosphate [cytosol]
   Genes: ABCC3 or ABCB11 or ABCC3 or ABCC3 or ABCC2 or ABCC4

1019. 12-Dehydrocholic acid transport via sodium cotransport
   12-Dehydrocholic acid; 12-Oxodeoxycholic acid; 12oxo-3alpha,7alpha-Dihydroxy-5beta-cholan-24-oic acid [extracellular space] + 2 Sodium [extracellular space] => 12-Dehydrocholic acid; 12-Oxodeoxycholic acid; 12oxo-3alpha,7alpha-Dihydroxy-5beta-cholan-24-oic acid [cytosol] + 2 Sodium [cytosol]
   Genes: SLC10A1 or SLC10A2

1020. 3-Dehydrochenodeoxycholic acid transport via bicarbonate countertransport
   3-Dehydrochenodeoxychollyc acid; 7oxo-3alpha-hydroxy-5beta-cholan-24-oic acid [extracellular space] + Bicarbonate [cytosol] <=> 3-Dehydrochenodeoxychollyc acid; 7oxo-3alpha-hydroxy-5beta-cholan-24-oic acid [cytosol] + Bicarbonate [extracellular space]
   Genes: SLCO1B3 or SLCO1B1 or SLC51B or SLC51A

1021. 3-Dehydrochenodeoxycholic acid ABC bile acid transporter
   3-Dehydrochenodeoxychollyc acid; 7oxo-3alpha-hydroxy-5beta-cholan-24-oic acid [cytosol] + ATP [cytosol] + H2O [cytosol] => 3-Dehydrochenodeoxychollyc acid; 7oxo-3alpha-hydroxy-5beta-cholan-24-oic acid [extracellular space] + ADP [cytosol] + H+ [cytosol] + Phosphate [cytosol]
   Genes: ABCC3 or ABCB11 or ABCC3 or ABCC3 or ABCC2 or ABCC4

1022. 3-Dehydrochenodeoxycholic acid transport via sodium cotransport
   3-Dehydrochenodeoxychollyc acid; 7oxo-3alpha-hydroxy-5beta-cholan-24-oic acid [extracellular space] + 2 Sodium [extracellular space] => 3-Dehydrochenodeoxychollyc acid; 7oxo-3alpha-hydroxy-5beta-cholan-24-oic acid [cytosol] + 2 Sodium [cytosol]
   Genes: SLC10A1 or SLC10A2

1023. 3-dehydro-deoxycholic acid transport via bicarbonate countertransport
   3-dehydro-Deoxycholate [extracellular space] + Bicarbonate [cytosol] <=> 3-dehydro-Deoxycholate [cytosol] + Bicarbonate [extracellular space]
   Genes: SLCO1B3 or SLCO1B1 or SLC51B or SLC51A

1024. 3-dehydro-deoxycholic acid ABC bile acid transporter
   3-dehydro-Deoxycholate [cytosol] + ATP [cytosol] + H2O [cytosol] => 3-dehydro-Deoxycholate [extracellular space] + ADP [cytosol] + H+ [cytosol] + Phosphate [cytosol]
   Genes: ABCC3 or ABCB11 or ABCC3 or ABCC3 or ABCC2

1025. 3-dehydro-deoxycholic acid transport via sodium cotransport
   3-dehydro-Deoxycholate [extracellular space] + 2 Sodium [extracellular space] => 3-dehydro-Deoxycholate [cytosol] + 2 Sodium [cytosol]
   Genes: SLC10A1 or SLC10A2

1026. 3-dehydro-lithocholic acid transport via bicarbonate countertransport
   3-dehydro-Lithocholate [extracellular space] + Bicarbonate [cytosol] <=> 3-dehydro-Lithocholate [cytosol] + Bicarbonate [extracellular space]
   Genes: SLCO1B3 or SLCO1B1 or SLC51B or SLC51A

1027. 3-dehydro-lithocholic acid ABC bile acid transporter
   3-dehydro-Lithocholate [cytosol] + ATP [cytosol] + H2O [cytosol] => 3-dehydro-Lithocholate [extracellular space] + ADP [cytosol] + H+ [cytosol] + Phosphate [cytosol]
   Genes: ABCC3 or ABCB11 or ABCC3 or ABCC3 or ABCC2

1028. 3-dehydro-lithocholic acid transport via sodium cotransport
   3-dehydro-Lithocholate [extracellular space] + 2 Sodium [extracellular space] => 3-dehydro-Lithocholate [cytosol] + 2 Sodium [cytosol]
   Genes: SLC10A1 or SLC10A2

1029. Resistance-Nodulation-Cell Division (RND) TCDB:2.A.60.1.14
   Reverse-triiodthyronine [extracellular space] + S-glutathionyl-2-4-dinitrobenzene [cytosol] + Bicarbonate [cytosol] => Reverse-triiodthyronine [cytosol] + S-glutathionyl-2-4-dinitrobenzene [extracellular space] + Bicarbonate [extracellular space]
   Genes: SLCO1A2

1030. Resistance-Nodulation-Cell Division (RND) TCDB:2.A.60.1.14
   Glutathionyl-leuc4 [cytosol] + Bicarbonate [cytosol] + Prostaglandin E2 [extracellular space] => Glutathionyl-leuc4 [extracellular space] + Bicarbonate [extracellular space] + Prostaglandin E2 [cytosol]
   Genes: SLCO1A2

1031. Prostaglandin uniport
   Prostaglandin E2 [extracellular space] <=> Prostaglandin E2 [cytosol]
   Genes: SLC22A2 or SLC22A2 or SLC22A1

1032. Prostaglandine E2 transport (ATP-dependent)
   ATP [cytosol] + H2O [cytosol] + Prostaglandin E2 [cytosol] => ADP [cytosol] + H+ [cytosol] + Phosphate [cytosol] + Prostaglandin E2 [extracellular space]
   Genes: ABCC4

1033. Resistance-Nodulation-Cell Division (RND) TCDB:2.A.60.1.14
   S-glutathionyl-ethacrynic-acid [cytosol] + Bicarbonate [cytosol] + Prostaglandin E2 [extracellular space] => S-glutathionyl-ethacrynic-acid [extracellular space] + Bicarbonate [extracellular space] + Prostaglandin E2 [cytosol]
   Genes: SLCO1A2

1034. Resistance-Nodulation-Cell Division (RND) TCDB:2.A.60.1.14
   S-glutathionyl-2-4-dinitrobenzene [cytosol] + Bicarbonate [cytosol] + Prostaglandin E2 [extracellular space] => S-glutathionyl-2-4-dinitrobenzene [extracellular space] + Bicarbonate [extracellular space] + Prostaglandin E2 [cytosol]
   Genes: SLCO1A2

1035. Resistance-Nodulation-Cell Division (RND) TCDB:2.A.60.1.5
   S-glutathionyl-2-4-dinitrobenzene [cytosol] + Dehydroepiandrosterone sulfate [extracellular space] + Bicarbonate [cytosol] => S-glutathionyl-2-4-dinitrobenzene [extracellular space] + Dehydroepiandrosterone sulfate [cytosol] + Bicarbonate [extracellular space]
   Genes: SLCO1B1

1036. Dheas intracellular transport
   Dehydroepiandrosterone sulfate [endoplasmic reticulum] <=> Dehydroepiandrosterone sulfate [cytosol]

1037. Organic anion transporter 5 Utilized transport
   Dehydroepiandrosterone sulfate [extracellular space] <=> Dehydroepiandrosterone sulfate [cytosol]
   Genes: SLC22A10

1038. Resistance-Nodulation-Cell Division (RND) TCDB:2.A.60.1.5
   S-glutathionyl-ethacrynic-acid [cytosol] + Dehydroepiandrosterone sulfate [extracellular space] + Bicarbonate [cytosol] => S-glutathionyl-ethacrynic-acid [extracellular space] + Dehydroepiandrosterone sulfate [cytosol] + Bicarbonate [extracellular space]
   Genes: SLCO1B1

1039. Resistance-Nodulation-Cell Division (RND) TCDB:2.A.60.1.5
   S-glutathionyl-2-4-dinitrobenzene [cytosol] + Bilirubin beta-diglucuronide [extracellular space] + Bicarbonate [cytosol] => S-glutathionyl-2-4-dinitrobenzene [extracellular space] + Bilirubin beta-diglucuronide [cytosol] + Bicarbonate [extracellular space]
   Genes: SLCO1B1

1040. Resistance-Nodulation-Cell Division (RND) TCDB:2.A.60.1.5
   Glutathionyl-leuc4 [cytosol] + Bicarbonate [cytosol] + Leukotriene D4 ER [extracellular space] => Glutathionyl-leuc4 [extracellular space] + Bicarbonate [extracellular space] + Leukotriene D4 ER [cytosol]
   Genes: SLCO1B1

1041. Leukotriene D4 transport
   Leukotriene D4 ER [extracellular space] <=> Leukotriene D4 ER [cytosol]

1042. Resistance-Nodulation-Cell Division (RND) TCDB:2.A.60.1.5
   Glutathionyl-leuc4 [cytosol] + Bicarbonate [cytosol] + W-hydroxyl arachidonic acid [extracellular space] => Glutathionyl-leuc4 [extracellular space] + Bicarbonate [extracellular space] + W-hydroxyl arachidonic acid [cytosol]
   Genes: SLCO1B1

1043. Organic anion transporter 5 Utilized transport
   W-hydroxyl arachidonic acid [extracellular space] <=> W-hydroxyl arachidonic acid [cytosol]
   Genes: SLC22A10

1044. Transport of W-Hydroxyl Arachidonic Acid, Active Transport
   ATP [cytosol] + H2O [cytosol] + W-hydroxyl arachidonic acid [cytosol] => ADP [cytosol] + H+ [cytosol] + Phosphate [cytosol] + W-hydroxyl arachidonic acid [extracellular space]

1045. Resistance-Nodulation-Cell Division (RND) TCDB:2.A.60.1.5
   S-glutathionyl-2-4-dinitrobenzene [cytosol] + Bicarbonate [cytosol] + W-hydroxyl arachidonic acid [extracellular space] => S-glutathionyl-2-4-dinitrobenzene [extracellular space] + Bicarbonate [extracellular space] + W-hydroxyl arachidonic acid [cytosol]
   Genes: SLCO1B1

1046. Resistance-Nodulation-Cell Division (RND) TCDB:2.A.60.1.5
   S-glutathionyl-ethacrynic-acid [cytosol] + Bicarbonate [cytosol] + W-hydroxyl arachidonic acid [extracellular space] => S-glutathionyl-ethacrynic-acid [extracellular space] + Bicarbonate [extracellular space] + W-hydroxyl arachidonic acid [cytosol]
   Genes: SLCO1B1

1047. Resistance-Nodulation-Cell Division (RND) TCDB:2.A.60.1.5
   Thromboxane-b2 [extracellular space] + Glutathionyl-leuc4 [cytosol] + Bicarbonate [cytosol] => Thromboxane-b2 [cytosol] + Glutathionyl-leuc4 [extracellular space] + Bicarbonate [extracellular space]
   Genes: SLCO1B1

1048. Resistance-Nodulation-Cell Division (RND) TCDB:2.A.60.1.5
   Glutathionyl-leuc4 [cytosol] + Bicarbonate [cytosol] + Leukotriene A4 cytosol [extracellular space] => Glutathionyl-leuc4 [extracellular space] + Bicarbonate [extracellular space] + Leukotriene A4 cytosol [cytosol]
   Genes: SLCO1B1

1049. Leukotriene A4 transmembrane (homo sapiens) transport
   Leukotriene A4 cytosol [extracellular space] <=> Leukotriene A4 cytosol [cytosol]
   Genes: SLC22A10

1050. Resistance-Nodulation-Cell Division (RND) TCDB:2.A.60.1.5
   S-glutathionyl-ethacrynic-acid [cytosol] + Bicarbonate [cytosol] + Leukotriene A4 cytosol [extracellular space] => S-glutathionyl-ethacrynic-acid [extracellular space] + Bicarbonate [extracellular space] + Leukotriene A4 cytosol [cytosol]
   Genes: SLCO1B1

1051. Resistance-Nodulation-Cell Division (RND) TCDB:2.A.60.1.5
   Glutathionyl-leuc4 [cytosol] + Bicarbonate [cytosol] + Leukotriene B4(1-) [extracellular space] => Glutathionyl-leuc4 [extracellular space] + Bicarbonate [extracellular space] + Leukotriene B4(1-) [cytosol]
   Genes: SLCO1B1

1052. Leukotriene B4 transmembrane (homo sapiens) transport
   Leukotriene B4(1-) [extracellular space] <=> Leukotriene B4(1-) [cytosol]
   Genes: SLC22A10

1053. Resistance-Nodulation-Cell Division (RND) TCDB:2.A.60.1.5
   S-glutathionyl-2-4-dinitrobenzene [cytosol] + Bicarbonate [cytosol] + Leukotriene B4(1-) [extracellular space] => S-glutathionyl-2-4-dinitrobenzene [extracellular space] + Bicarbonate [extracellular space] + Leukotriene B4(1-) [cytosol]
   Genes: SLCO1B1

1054. Resistance-Nodulation-Cell Division (RND) TCDB:2.A.60.1.5
   S-glutathionyl-ethacrynic-acid [cytosol] + Bicarbonate [cytosol] + Leukotriene B4(1-) [extracellular space] => S-glutathionyl-ethacrynic-acid [extracellular space] + Bicarbonate [extracellular space] + Leukotriene B4(1-) [cytosol]
   Genes: SLCO1B1

1055. Resistance-Nodulation-Cell Division (RND) TCDB:2.A.60.1.5
   Glutathionyl-leuc4 [cytosol] + Bicarbonate [cytosol] + Leukotriene E4 cytosol [extracellular space] => Glutathionyl-leuc4 [extracellular space] + Bicarbonate [extracellular space] + Leukotriene E4 cytosol [cytosol]
   Genes: SLCO1B1

1056. Leukotriene E4 transport
   Leukotriene E4 cytosol [extracellular space] <=> Leukotriene E4 cytosol [cytosol]
   Genes: SLC22A10

1057. Resistance-Nodulation-Cell Division (RND) TCDB:2.A.60.1.5
   S-glutathionyl-2-4-dinitrobenzene [cytosol] + Bicarbonate [cytosol] + Leukotriene E4 cytosol [extracellular space] => S-glutathionyl-2-4-dinitrobenzene [extracellular space] + Bicarbonate [extracellular space] + Leukotriene E4 cytosol [cytosol]
   Genes: SLCO1B1

1058. Resistance-Nodulation-Cell Division (RND) TCDB:2.A.60.1.5
   S-glutathionyl-ethacrynic-acid [cytosol] + Bicarbonate [cytosol] + Leukotriene E4 cytosol [extracellular space] => S-glutathionyl-ethacrynic-acid [extracellular space] + Bicarbonate [extracellular space] + Leukotriene E4 cytosol [cytosol]
   Genes: SLCO1B1

1059. Resistance-Nodulation-Cell Division (RND) TCDB:2.A.60.1.5
   S-glutathionyl-ethacrynic-acid [cytosol] + Bilirubin monoglucuronide [extracellular space] + Bicarbonate [cytosol] => S-glutathionyl-ethacrynic-acid [extracellular space] + Bilirubin monoglucuronide [cytosol] + Bicarbonate [extracellular space]
   Genes: SLCO1B1

1060. Resistance-Nodulation-Cell Division (RND) TCDB:2.A.60.1.5
   Glutathionyl-leuc4 [cytosol] + Prostaglandin A1(1-) [extracellular space] + Bicarbonate [cytosol] => Glutathionyl-leuc4 [extracellular space] + Prostaglandin A1(1-) [cytosol] + Bicarbonate [extracellular space]
   Genes: SLCO1B1

1061. Resistance-Nodulation-Cell Division (RND) TCDB:2.A.60.1.5
   S-glutathionyl-2-4-dinitrobenzene [cytosol] + Prostaglandin A1(1-) [extracellular space] + Bicarbonate [cytosol] => S-glutathionyl-2-4-dinitrobenzene [extracellular space] + Prostaglandin A1(1-) [cytosol] + Bicarbonate [extracellular space]
   Genes: SLCO1B1

1062. Resistance-Nodulation-Cell Division (RND) TCDB:2.A.60.1.5
   S-glutathionyl-2-4-dinitrobenzene [cytosol] + Prostaglandin-b1 [extracellular space] + Bicarbonate [cytosol] => S-glutathionyl-2-4-dinitrobenzene [extracellular space] + Prostaglandin-b1 [cytosol] + Bicarbonate [extracellular space]
   Genes: SLCO1B1

1063. Resistance-Nodulation-Cell Division (RND) TCDB:2.A.60.1.5
   S-glutathionyl-ethacrynic-acid [cytosol] + Prostaglandin-b1 [extracellular space] + Bicarbonate [cytosol] => S-glutathionyl-ethacrynic-acid [extracellular space] + Prostaglandin-b1 [cytosol] + Bicarbonate [extracellular space]
   Genes: SLCO1B1

1064. Resistance-Nodulation-Cell Division (RND) TCDB:2.A.60.1.5
   Glutathionyl-leuc4 [cytosol] + Prostaglandin-b2 [extracellular space] + Bicarbonate [cytosol] => Glutathionyl-leuc4 [extracellular space] + Prostaglandin-b2 [cytosol] + Bicarbonate [extracellular space]
   Genes: SLCO1B1

1065. Resistance-Nodulation-Cell Division (RND) TCDB:2.A.60.1.5
   S-glutathionyl-ethacrynic-acid [cytosol] + Prostaglandin-b2 [extracellular space] + Bicarbonate [cytosol] => S-glutathionyl-ethacrynic-acid [extracellular space] + Prostaglandin-b2 [cytosol] + Bicarbonate [extracellular space]
   Genes: SLCO1B1

1066. Resistance-Nodulation-Cell Division (RND) TCDB:2.A.60.1.5
   S-glutathionyl-2-4-dinitrobenzene [cytosol] + Prostaglandin-c2 [extracellular space] + Bicarbonate [cytosol] => S-glutathionyl-2-4-dinitrobenzene [extracellular space] + Prostaglandin-c2 [cytosol] + Bicarbonate [extracellular space]
   Genes: SLCO1B1

1067. Resistance-Nodulation-Cell Division (RND) TCDB:2.A.60.1.5
   Glutathionyl-leuc4 [cytosol] + Prostaglandin-d1 [extracellular space] + Bicarbonate [cytosol] => Glutathionyl-leuc4 [extracellular space] + Prostaglandin-d1 [cytosol] + Bicarbonate [extracellular space]
   Genes: SLCO1B1

1068. Resistance-Nodulation-Cell Division (RND) TCDB:2.A.60.1.5
   S-glutathionyl-2-4-dinitrobenzene [cytosol] + Prostaglandin-d1 [extracellular space] + Bicarbonate [cytosol] => S-glutathionyl-2-4-dinitrobenzene [extracellular space] + Prostaglandin-d1 [cytosol] + Bicarbonate [extracellular space]
   Genes: SLCO1B1

1069. Resistance-Nodulation-Cell Division (RND) TCDB:2.A.60.1.5
   S-glutathionyl-ethacrynic-acid [cytosol] + Prostaglandin-d1 [extracellular space] + Bicarbonate [cytosol] => S-glutathionyl-ethacrynic-acid [extracellular space] + Prostaglandin-d1 [cytosol] + Bicarbonate [extracellular space]
   Genes: SLCO1B1

1070. Resistance-Nodulation-Cell Division (RND) TCDB:2.A.60.1.5
   Glutathionyl-leuc4 [cytosol] + Bicarbonate [cytosol] + Prostaglandin D2 [extracellular space] => Glutathionyl-leuc4 [extracellular space] + Bicarbonate [extracellular space] + Prostaglandin D2 [cytosol]
   Genes: SLCO1B1

1071. Organic anion transporter 5 Utilized transport
   Prostaglandin D2 [extracellular space] <=> Prostaglandin D2 [cytosol]
   Genes: SLC22A10

1072. Resistance-Nodulation-Cell Division (RND) TCDB:2.A.60.1.5
   S-glutathionyl-2-4-dinitrobenzene [cytosol] + Prostaglandin-d3 [extracellular space] + Bicarbonate [cytosol] => S-glutathionyl-2-4-dinitrobenzene [extracellular space] + Prostaglandin-d3 [cytosol] + Bicarbonate [extracellular space]
   Genes: SLCO1B1

1073. Resistance-Nodulation-Cell Division (RND) TCDB:2.A.60.1.5
   S-glutathionyl-ethacrynic-acid [cytosol] + Prostaglandin-d3 [extracellular space] + Bicarbonate [cytosol] => S-glutathionyl-ethacrynic-acid [extracellular space] + Prostaglandin-d3 [cytosol] + Bicarbonate [extracellular space]
   Genes: SLCO1B1

1074. Resistance-Nodulation-Cell Division (RND) TCDB:2.A.60.1.5
   Glutathionyl-leuc4 [cytosol] + Bicarbonate [cytosol] + Prostaglandin F2alpha [extracellular space] => Glutathionyl-leuc4 [extracellular space] + Bicarbonate [extracellular space] + Prostaglandin F2alpha [cytosol]
   Genes: SLCO1B1

1075. Prostaglandin uniport
   Prostaglandin F2alpha [extracellular space] <=> Prostaglandin F2alpha [cytosol]
   Genes: SLC22A2 or SLC22A2 or SLC22A1

1076. Resistance-Nodulation-Cell Division (RND) TCDB:2.A.60.1.5
   S-glutathionyl-2-4-dinitrobenzene [cytosol] + Bicarbonate [cytosol] + Prostaglandin F2alpha [extracellular space] => S-glutathionyl-2-4-dinitrobenzene [extracellular space] + Bicarbonate [extracellular space] + Prostaglandin F2alpha [cytosol]
   Genes: SLCO1B1

1077. Resistance-Nodulation-Cell Division (RND) TCDB:2.A.60.1.5
   S-glutathionyl-2-4-dinitrobenzene [cytosol] + Prostaglandin-f2beta [extracellular space] + Bicarbonate [cytosol] => S-glutathionyl-2-4-dinitrobenzene [extracellular space] + Prostaglandin-f2beta [cytosol] + Bicarbonate [extracellular space]
   Genes: SLCO1B1

1078. Resistance-Nodulation-Cell Division (RND) TCDB:2.A.60.1.5
   Glutathionyl-leuc4 [cytosol] + Prostaglandin-g2 [extracellular space] + Bicarbonate [cytosol] => Glutathionyl-leuc4 [extracellular space] + Prostaglandin-g2 [cytosol] + Bicarbonate [extracellular space]
   Genes: SLCO1B1

1079. Resistance-Nodulation-Cell Division (RND) TCDB:2.A.60.1.5
   S-glutathionyl-2-4-dinitrobenzene [cytosol] + Prostaglandin-g2 [extracellular space] + Bicarbonate [cytosol] => S-glutathionyl-2-4-dinitrobenzene [extracellular space] + Prostaglandin-g2 [cytosol] + Bicarbonate [extracellular space]
   Genes: SLCO1B1

1080. Resistance-Nodulation-Cell Division (RND) TCDB:2.A.60.1.5
   S-glutathionyl-ethacrynic-acid [cytosol] + Prostaglandin-g2 [extracellular space] + Bicarbonate [cytosol] => S-glutathionyl-ethacrynic-acid [extracellular space] + Prostaglandin-g2 [cytosol] + Bicarbonate [extracellular space]
   Genes: SLCO1B1

1081. Resistance-Nodulation-Cell Division (RND) TCDB:2.A.60.1.5
   S-glutathionyl-ethacrynic-acid [cytosol] + Bicarbonate [cytosol] + Prostaglandin I2 [extracellular space] => S-glutathionyl-ethacrynic-acid [extracellular space] + Bicarbonate [extracellular space] + Prostaglandin I2 [cytosol]
   Genes: SLCO1B1

1082. Organic anion transporter 5 Utilized transport
   Prostaglandin I2 [extracellular space] <=> Prostaglandin I2 [cytosol]
   Genes: SLC22A10

1083. Formation of Prostaglandin I2
   Prostaglandin I2 <=> 15-Keto-Prostaglandin F2A  (cytosol)

1084. Transport of 15-Keto-Prostaglandin F2A, Lactate Antiport
   15-Keto-Prostaglandin F2A [cytosol] + L-Lactate [extracellular space] <=> 15-Keto-Prostaglandin F2A [extracellular space] + L-Lactate [cytosol]

1085. HMR 9622
   L-Lactate [cytosol] + Urate [extracellular space] => L-Lactate [extracellular space] + Urate [cytosol]
   Genes: SLC22A12

1086. Transport of Prostaglandin J2, Lactate Antiport
   Prostaglandin J2 [cytosol] + L-Lactate [extracellular space] <=> Prostaglandin J2 [extracellular space] + L-Lactate [cytosol]

1087. Transport of Prostaglandin J2, Diffusion
   Prostaglandin J2 [cytosol] <=> Prostaglandin J2 [extracellular space]

1088. Transport of 6-Oxo-Prostaglandin F1Alpha, Lactate Antiport
   6-oxo-prostaglandin F1alpha [cytosol] + L-Lactate [extracellular space] <=> 6-oxo-prostaglandin F1alpha [extracellular space] + L-Lactate [cytosol]

1089. Transport of 15-Deoxy-Pgd2, Antiport with Lactate
   15-deoxy-PGD2 [cytosol] + L-Lactate [extracellular space] <=> 15-deoxy-PGD2 [extracellular space] + L-Lactate [cytosol]

1090. L lactate reversible transport via proton symport
   H+ [extracellular space] + L-Lactate [extracellular space] <=> H+ [cytosol] + L-Lactate [cytosol]
   Genes: SLC16A7 or SLC16A8 or SLC16A1 or SLC16A3 or BSG

1091. Major Facilitator(MFS) TCDB:2.A.1.13.1
   L-Lactate [cytosol] + Pyruvate [extracellular space] <=> L-Lactate [extracellular space] + Pyruvate [cytosol]
   Genes: SLC16A1

1092. Major Facilitator(MFS) TCDB:2.A.1.13.1
   2-Oxoglutarate [extracellular space] + L-Lactate [cytosol] <=> 2-Oxoglutarate [cytosol] + L-Lactate [extracellular space]
   Genes: SLC16A1

1093. Major Facilitator(MFS) TCDB:2.A.1.13.1
   2-Oxoglutarate [extracellular space] + Butyrate (n-C4:0) [cytosol] <=> 2-Oxoglutarate [cytosol] + Butyrate (n-C4:0) [extracellular space]
   Genes: SLC16A1

1094. Major Facilitator(MFS) TCDB:2.A.1.13.1
   2-Oxoglutarate [extracellular space] + (R)-3-Hydroxybutanoate [cytosol] <=> 2-Oxoglutarate [cytosol] + (R)-3-Hydroxybutanoate [extracellular space]
   Genes: SLC16A1

1095. Transport of 2-Oxoadipate by Alpha-Ketoglutarate Antiport
   2 Oxoadipate [cytosol] + 2-Oxoglutarate [extracellular space] <=> 2 Oxoadipate [extracellular space] + 2-Oxoglutarate [cytosol]

1096. Transport of Homovanillate by Oat3
   2-Oxoglutarate [extracellular space] + Homovanillate [cytosol] <=> 2-Oxoglutarate [cytosol] + Homovanillate [extracellular space]
   Genes: SLC22A8

1097. Transport of 3-Hydroxy-Glutarate, Extracellular, Antiport
   3-Hydroxy-Glutarate [cytosol] + 2-Oxoglutarate [extracellular space] <=> 3-Hydroxy-Glutarate [extracellular space] + 2-Oxoglutarate [cytosol]
   Genes: SLC22A8

1098. Transport of 2-Hydroxy-Glutarate, Extracellular, Antiport
   2-Hydroxy-Glutarate [cytosol] + 2-Oxoglutarate [extracellular space] <=> 2-Hydroxy-Glutarate [extracellular space] + 2-Oxoglutarate [cytosol]
   Genes: SLC22A8

1099. Transport of Glutarate, Extracellular, Antiport
   2-Oxoglutarate [extracellular space] + Glutarate [cytosol] <=> 2-Oxoglutarate [cytosol] + Glutarate [extracellular space]
   Genes: SLC22A8

1100. HMR 9623
   2-Oxoglutarate [cytosol] + Dehydroepiandrosterone sulfate [extracellular space] => 2-Oxoglutarate [extracellular space] + Dehydroepiandrosterone sulfate [cytosol]
   Genes: SLC22A7 or SLC22A11

1101. Transport of Kynurenic Acid
   2-Oxoglutarate [cytosol] + 4-Hydroxy-2-quinolinecarboxylic acid [extracellular space] <=> 2-Oxoglutarate [extracellular space] + 4-Hydroxy-2-quinolinecarboxylic acid [cytosol]
   Genes: SLC22A6 or SLC22A8

1102. Transport by Oat1/Oat3 into Extracellular Space
   5-hydroxytryptophol [extracellular space] + 2-Oxoglutarate [cytosol] <=> 5-hydroxytryptophol [cytosol] + 2-Oxoglutarate [extracellular space]
   Genes: SLC22A6 or SLC22A8

1103. TCDB:2.A.29.2.4 TCDB:2.A.29.16.1
   2-Oxoglutarate [extracellular space] + Sodium [extracellular space] => 2-Oxoglutarate [cytosol] + Sodium [cytosol]
   Genes: SLC25A19 or SLC25A21

1104. HMR 9624
   2-Oxoglutarate [cytosol] + Estrone 3-sulfate [extracellular space] => 2-Oxoglutarate [extracellular space] + Estrone 3-sulfate [cytosol]
   Genes: SLC22A7 or SLC22A11

1105. Major Facilitator(MFS) TCDB:2.A.1.13.1
   2-Oxoglutarate [extracellular space] + Formate [cytosol] <=> 2-Oxoglutarate [cytosol] + Formate [extracellular space]
   Genes: SLC16A1

1106. Major Facilitator(MFS) TCDB:2.A.1.13.1
   2-Oxoglutarate [extracellular space] + Propionate (n-C3:0) [cytosol] <=> 2-Oxoglutarate [cytosol] + Propionate (n-C3:0) [extracellular space]
   Genes: SLC16A1

1107. Major Facilitator(MFS) TCDB:2.A.1.13.1
   2-Oxoglutarate [extracellular space] + Retinoate [cytosol] <=> 2-Oxoglutarate [cytosol] + Retinoate [extracellular space]
   Genes: SLC16A1

1108. Major Facilitator(MFS) TCDB:2.A.1.13.1
   Acetate [extracellular space] + Retinoate [cytosol] <=> Acetate [cytosol] + Retinoate [extracellular space]
   Genes: SLC16A1

1109. Major Facilitator(MFS) TCDB:2.A.1.13.1
   Acetate [cytosol] + Pyruvate [extracellular space] <=> Acetate [extracellular space] + Pyruvate [cytosol]
   Genes: SLC16A1

1110. Major Facilitator(MFS) TCDB:2.A.1.13.1
   Acetate [extracellular space] + Propionate (n-C3:0) [cytosol] <=> Acetate [cytosol] + Propionate (n-C3:0) [extracellular space]
   Genes: SLC16A1

1111. Major Facilitator(MFS) TCDB:2.A.1.13.1
   Acetate [extracellular space] + Butyrate (n-C4:0) [cytosol] <=> Acetate [cytosol] + Butyrate (n-C4:0) [extracellular space]
   Genes: SLC16A1

1112. Major Facilitator(MFS) TCDB:2.A.1.13.1
   Acetate [extracellular space] + (R)-3-Hydroxybutanoate [cytosol] <=> Acetate [cytosol] + (R)-3-Hydroxybutanoate [extracellular space]
   Genes: SLC16A1

1113. Major Facilitator(MFS) TCDB:2.A.1.13.1
   Acetate [extracellular space] + Formate [cytosol] <=> Acetate [cytosol] + Formate [extracellular space]
   Genes: SLC16A1

1114. Major Facilitator(MFS) TCDB:2.A.1.13.1
   Acetate [extracellular space] + L-Lactate [cytosol] <=> Acetate [cytosol] + L-Lactate [extracellular space]
   Genes: SLC16A1

1115. Major Facilitator(MFS) TCDB:2.A.1.13.1
   Formate [extracellular space] + L-Lactate [cytosol] <=> Formate [cytosol] + L-Lactate [extracellular space]
   Genes: SLC16A1

1116. Major Facilitator(MFS) TCDB:2.A.1.13.1
   (R)-3-Hydroxybutanoate [cytosol] + Formate [extracellular space] <=> (R)-3-Hydroxybutanoate [extracellular space] + Formate [cytosol]
   Genes: SLC16A1

1117. Major Facilitator(MFS) TCDB:2.A.1.13.1
   (R)-3-Hydroxybutanoate [cytosol] + Pyruvate [extracellular space] <=> (R)-3-Hydroxybutanoate [extracellular space] + Pyruvate [cytosol]
   Genes: SLC16A1

1118. (R)-3-Hydroxybutanoate transport via H+ symport
   (R)-3-Hydroxybutanoate [extracellular space] + H+ [extracellular space] <=> (R)-3-Hydroxybutanoate [cytosol] + H+ [cytosol]

1119. Major Facilitator(MFS) TCDB:2.A.1.13.1
   (R)-3-Hydroxybutanoate [cytosol] + Propionate (n-C3:0) [extracellular space] <=> (R)-3-Hydroxybutanoate [extracellular space] + Propionate (n-C3:0) [cytosol]
   Genes: SLC16A1

1120. Major Facilitator(MFS) TCDB:2.A.1.13.1
   (R)-3-Hydroxybutanoate [cytosol] + L-Lactate [extracellular space] <=> (R)-3-Hydroxybutanoate [extracellular space] + L-Lactate [cytosol]
   Genes: SLC16A1

1121. Major Facilitator(MFS) TCDB:2.A.1.13.1
   (R)-3-Hydroxybutanoate [cytosol] + Butyrate (n-C4:0) [extracellular space] <=> (R)-3-Hydroxybutanoate [extracellular space] + Butyrate (n-C4:0) [cytosol]
   Genes: SLC16A1

1122. Major Facilitator(MFS) TCDB:2.A.1.13.1
   (R)-3-Hydroxybutanoate [cytosol] + Retinoate [extracellular space] <=> (R)-3-Hydroxybutanoate [extracellular space] + Retinoate [cytosol]
   Genes: SLC16A1

1123. Major Facilitator(MFS) TCDB:2.A.1.13.1
   Propionate (n-C3:0) [extracellular space] + Retinoate [cytosol] <=> Propionate (n-C3:0) [cytosol] + Retinoate [extracellular space]
   Genes: SLC16A1

1124. Major Facilitator(MFS) TCDB:2.A.1.13.1
   Propionate (n-C3:0) [cytosol] + Pyruvate [extracellular space] <=> Propionate (n-C3:0) [extracellular space] + Pyruvate [cytosol]
   Genes: SLC16A1

1125. Major Facilitator(MFS) TCDB:2.A.1.13.1
   Butyrate (n-C4:0) [cytosol] + Propionate (n-C3:0) [extracellular space] <=> Butyrate (n-C4:0) [extracellular space] + Propionate (n-C3:0) [cytosol]
   Genes: SLC16A1

1126. Major Facilitator(MFS) TCDB:2.A.1.13.1
   Butyrate (n-C4:0) [extracellular space] + Retinoate [cytosol] <=> Butyrate (n-C4:0) [cytosol] + Retinoate [extracellular space]
   Genes: SLC16A1

1127. Butyrate Transport by Smct1
   Butyrate (n-C4:0) [extracellular space] + Sodium [extracellular space] <=> Butyrate (n-C4:0) [cytosol] + Sodium [cytosol]
   Genes: SLC5A8

1128. Butyrate transport via proton symport, reversible
   Butyrate (n-C4:0) [extracellular space] + H+ [extracellular space] <=> Butyrate (n-C4:0) [cytosol] + H+ [cytosol]
   Genes: SLC16A1

1129. Major Facilitator(MFS) TCDB:2.A.1.13.1
   Butyrate (n-C4:0) [cytosol] + Pyruvate [extracellular space] <=> Butyrate (n-C4:0) [extracellular space] + Pyruvate [cytosol]
   Genes: SLC16A1

1130. Major Facilitator(MFS) TCDB:2.A.1.13.1
   Butyrate (n-C4:0) [cytosol] + Formate [extracellular space] <=> Butyrate (n-C4:0) [extracellular space] + Formate [cytosol]
   Genes: SLC16A1

1131. Major Facilitator(MFS) TCDB:2.A.1.13.1
   Butyrate (n-C4:0) [cytosol] + L-Lactate [extracellular space] <=> Butyrate (n-C4:0) [extracellular space] + L-Lactate [cytosol]
   Genes: SLC16A1

1132. Major Facilitator(MFS) TCDB:2.A.1.13.1
   L-Lactate [extracellular space] + Retinoate [cytosol] <=> L-Lactate [cytosol] + Retinoate [extracellular space]
   Genes: SLC16A1

1133. Retinoic acid transport
   Retinoate [cytosol] <=> Retinoate [extracellular space]

1134. Major Facilitator(MFS) TCDB:2.A.1.13.1
   Pyruvate [extracellular space] + Retinoate [cytosol] <=> Pyruvate [cytosol] + Retinoate [extracellular space]
   Genes: SLC16A1